One subsystem of AGORA 1.03 Eikenella corrodens ATCC 23834, a genome-scale metabolic model of Eikenella corrodens ATCC 23834: 11 reactions and 10 genes.

1. acyl-carrier protein synthase, EC 2.7.8.7
   apoprotein + CoA → acyl carrier protein + H+ + adenosine 3,5-bismonophosphate(4-)  (cytosol)
   Genes: g.2194.peg.1391

2. 2 dehydropantoate formaldehyde lyase 3 methyl 2 oxobutanoate forming
   2-Dehydropantoate ⇌ 3-methyl-2-oxobutanoate + formaldehyde  (cytosol)
   Genes: g.2194.peg.1978

3. 3-methyl-2-oxobutanoate hydroxymethyltransferase, EC 2.1.2.11
   3-methyl-2-oxobutanoate + H2O + 5,10-Methylenetetrahydrofolate → 2-Dehydropantoate + 5,6,7,8-Tetrahydrofolate  (cytosol)
   Genes: 546274.4.peg.1051

4. 2 dehydropantoate 2 reductase
   2-Dehydropantoate + H+ + NADPH ⇌ NADP+ + (R)-Pantoate  (cytosol)
   Genes: g.2194.peg.1783

5. pantothenate synthase, EC 6.3.2.1
   beta-alanine + ATP + (R)-Pantoate → AMP + H+ + (R)-Pantothenate + Diphosphate  (cytosol)
   Genes: 546274.4.peg.364

6. Pantothenate Kinase, EC 2.7.1.33
   ATP + (R)-Pantothenate → D-4-Phosphopantothenate + ADP + H+  (cytosol)
   Genes: 546274.4.peg.1959

7. Phosphopantothenate-Cysteine Ligase, EC 6.3.2, 6.3.2.5
   D-4-Phosphopantothenate + ATP + L-cysteine → N-((R)-4-Phosphopantothenoyl)-L-cysteine + AMP + H+ + Diphosphate  (cytosol)
   Genes: 546274.4.peg.1234

8. Phosphopantothenoylcysteine Decarboxylase, EC 4.1.1.36
   N-((R)-4-Phosphopantothenoyl)-L-cysteine + H+ → CO2 + Pantetheine 4-phosphate  (cytosol)
   Genes: 546274.4.peg.1234

9. Phosphopantetheine Adenylyltransferase (Ec 2.7.7.3)
   ATP + H+ + Pantetheine 4-phosphate → Dephospho-CoA + Diphosphate  (cytosol)
   Genes: 546274.4.peg.1272

10. Dephospho Coenzyme A Kinase, EC 2.7.1.24
   ATP + Dephospho-CoA → ADP + CoA + H+  (cytosol)
   Genes: 546274.4.peg.1251

11. (R)-4-Phosphopantothenate:L-Cysteine Ligase Ec:6.3.2.5
   D-4-Phosphopantothenate + CTP + L-cysteine → N-((R)-4-Phosphopantothenoyl)-L-cysteine + CMP + H+ + Diphosphate  (cytosol)
   Genes: g.2194.peg.439

Genes: g.2194.peg.1978, g.2194.peg.1391, 546274.4.peg.1251, g.2194.peg.1783, 546274.4.peg.1051, 546274.4.peg.364, 546274.4.peg.1959, 546274.4.peg.1234, 546274.4.peg.1272, g.2194.peg.439

Subsystem: CoA synthesis